Organism: Bos taurus
Category: Metabolic

Description:
A triglyceride (TG, triacylglycerol, TAG, or triacylglyceride) is an ester derived from glycerol and three fatty acids. Triglycerides are the main constituents of body fat in humans and other animals, as well as vegetable fat. They are also present in the blood to enable the bidirectional transference of adipose fat and blood glucose from the liver, and are a major component of human skin oils (Wikipedia). De novo biosynthesis of triglycerides is also known as the phosphatidic acid pathway, and it is mainly associated with the liver and adipose tissue. All membrane-localized enzymes are coloured dark green in the image. First, dihydroxyacetone phosphate (or glycerone phosphate) from glycolysis is used by the cytosolic enzyme glycerol-3-phosphate dehydrogenase [NAD(+)] to synthesize sn-glycerol 3-phosphate. Second, the mitochondrial outer membrane enzyme glycerol-3-phosphate acyltransferase esterifies an acyl-group to the sn-1 position of sn-glycerol 3-phosphate to form 1-acyl-sn-glycerol 3-phosphate (lysophosphatidic acid or LPA). The next three steps are localized to the endoplasmic reticulum membrane. The enzyme 1-acyl-sn-glycerol-3-phosphate acyltransferase converts LPA into phosphatidic acid (1,2-diacyl-sn-glycerol 3-phosphate) by esterifying an acyl-group to the sn-2 position of the glycerol backbone. Next, magnesium-dependent phosphatidate phosphatase catalyzes the conversion of phosphatidic acid into diacylglycerol. Last, the enzyme diacylglycerol O-acyltransferase synthesizes triacylglycerol from diacylglycerol and a fatty acyl-CoA.

Steps:
1. NADH + Dihydroxyacetone phosphate + Hydrogen Ion => NAD + Glycerol 3-phosphate; catalysed by Glycerol-3-phosphate dehydrogenase [NAD(+)], cytoplasmic (GPD1)
2. gamma-Linolenoyl-CoA + Glycerol 3-phosphate => Coenzyme A + LPA(18:3(6Z,9Z,12Z)/0:0); catalysed by Dihydroxyacetone phosphate acyltransferase (GNPAT)
3. Transport: LPA(18:3(6Z,9Z,12Z)/0:0) [Mitochondrial Outer Membrane] => LPA(18:3(6Z,9Z,12Z)/0:0) [Endoplasmic Reticulum Membrane]
4. Dihomo-gamma-Linolenoyl-CoA + LPA(18:3(6Z,9Z,12Z)/0:0) => Coenzyme A + PA(18:3(6Z,9Z,12Z)/20:3(8Z,11Z,14Z)); catalysed by 1-acyl-sn-glycerol-3-phosphate acyltransferase alpha (AGPAT1)
5. PA(18:3(6Z,9Z,12Z)/20:3(8Z,11Z,14Z)) + Water => DG(18:3(6Z,9Z,12Z)/20:3(8Z,11Z,14Z)/0:0) + Phosphate; catalysed by Lipin 1 (LPIN1)
6. Docosahexaenoyl-CoA + DG(18:3(6Z,9Z,12Z)/20:3(8Z,11Z,14Z)/0:0) => Coenzyme A + TG(18:3(6Z,9Z,12Z)/20:3(8Z,11Z,14Z)/22:6(4Z,7Z,10Z,13Z,16Z,19Z)); catalysed by Diacylglycerol O-acyltransferase 1 (DGAT1)

Linked pathways:
Glycolysis via Dihydroxyacetone phosphate

Proteins:
Glycerol-3-phosphate dehydrogenase [NAD(+)], cytoplasmic (GPD1, Q5EA88); Dihydroxyacetone phosphate acyltransferase (GNPAT, A4IF87); Lipin 1 (LPIN1, E1BPE8); Diacylglycerol O-acyltransferase 1 (DGAT1, Q8MK44); 1-acyl-sn-glycerol-3-phosphate acyltransferase alpha (AGPAT1, Q95JH2)

Metabolites:
Coenzyme A; DG(18:3(6Z,9Z,12Z)/20:3(8Z,11Z,14Z)/0:0); Dihomo-gamma-Linolenoyl-CoA; Dihydroxyacetone phosphate; Docosahexaenoyl-CoA; Glycerol 3-phosphate; Hydrogen Ion; LPA(18:3(6Z,9Z,12Z)/0:0); NAD; NADH; PA(18:3(6Z,9Z,12Z)/20:3(8Z,11Z,14Z)); Phosphate; TG(18:3(6Z,9Z,12Z)/20:3(8Z,11Z,14Z)/22:6(4Z,7Z,10Z,13Z,16Z,19Z)); Water; gamma-Linolenoyl-CoA

Pathway: De Novo Triacylglycerol Biosynthesis TG(18:3(6Z,9Z,12Z)/20:3(8Z,11Z,14Z)/22:6(4Z,7Z,10Z,13Z,16Z,19Z)) (SMP0075740, PW076756)